ril1_transposed_filled_constrained (YahyaFarooqi/AntiGEM): Valine, leucine, and isoleucine metabolism
Organism: Bacillus subtilis subsp. subtilis str. 168
14 reactions and 13 genes.
The model file names no subsystems; reactions are grouped by the subsystem or pathway that their identifiers have in BiGG, VMH, KEGG or MetaCyc, so a group may be only a fragment of its pathway.

reaction | equation | compartment | EC | gene rule | PMID
Acyl CoA dehydrogenase  isobutyryl CoA | 2 Isobutyryl-CoA + O2 → 2 2-Methylprop-2-enoyl-CoA + 2 H2O | cytosol | 1.3.99.2 | ydbM or ldeJ or fadE | -
Dihydroxy-acid dehydratase (2,3-dihydroxy-3-methylbutanoate) | (R)-2,3-Dihydroxy-3-methylbutanoate → 3-Methyl-2-oxobutanoate + H2O | cytosol | 4.2.1.9 | ilvD | -
2-isopropylmalate synthase | 3-Methyl-2-oxobutanoate + Acetyl-CoA + H2O → 3-Carboxy-3-hydroxy-4-methylpentanoate + CoA + H+ | cytosol | 2.3.3.13 | leuA | -
2-isopropylmalate hydratase | 2-Isopropylmaleate + H2O ⇌ 3-Carboxy-3-hydroxy-4-methylpentanoate | cytosol | 4.2.1.33 | leuC and leuD | -
Valine dehydrogenase | H2O + NAD+ + L-Valine ⇌ 3-Methyl-2-oxobutanoate + H+ + NADH + Ammonium | cytosol | 1.4.1.23, 1.4.1.9 | bcd | -
3-isopropylmalate dehydrogenase | 3-Carboxy-2-hydroxy-4-methylpentanoate + NAD+ → 3-Carboxy-4-methyl-2-oxopentanoate + H+ + NADH | cytosol | 1.1.1.85 | leuB | -
2-Oxo-4-methyl-3-carboxypentanoate decarboxylation | 3-Carboxy-4-methyl-2-oxopentanoate + H+ → 4-Methyl-2-oxopentanoate + CO2 | cytosol | 1.1.1.85 | - | -
L leucine dehydrogenase | H2O + L-Leucine + NAD+ ⇌ 4-Methyl-2-oxopentanoate + H+ + NADH + Ammonium | cytosol | 1.4.1.9 | bcd | -
3-isopropylmalate dehydratase | 3-Carboxy-2-hydroxy-4-methylpentanoate ⇌ 2-Isopropylmaleate + H2O | cytosol | 4.2.1.33 | leuC and leuD | -
Ketol-acid reductoisomerase (2,3-dihydroxy-3-methylbutanoate) | (R)-2,3-Dihydroxy-3-methylbutanoate + NADP+ ⇌ (S)-2-Acetolactate + H+ + NADPH | cytosol | 1.1.1.86, 1.1.1.383 | ilvC | -
Acetolactate synthase | H+ + 2 Pyruvate → (S)-2-Acetolactate + CO2 | cytosol | 2.2.1.6 | (ilvB and ilvH) or alsS | -
2-aceto-2-hydroxybutanoate synthase | 2-Oxobutanoate + H+ + Pyruvate → (S)-2-Aceto-2-hydroxybutanoate + CO2 | cytosol | 2.2.1.6 | alsS or (ilvB and ilvH) | -
Ketol-acid reductoisomerase (2-Acetolactate) | (S)-2-Aceto-2-hydroxybutanoate + H+ + NADPH ⇌ (R)-2,3-Dihydroxy-3-methylpentanoate + NADP+ | cytosol | 1.1.1.86 | ilvC | -
Dihydroxy-acid dehydratase (2,3-dihydroxy-3-methylpentanoate) | (R)-2,3-Dihydroxy-3-methylpentanoate → (S)-3-Methyl-2-oxopentanoate + H2O | cytosol | 4.2.1.9 | ilvD | -